gluconeogenesis I in an organism or community that the file does not name
Subsystem of MGYG000316505.gff (ParkinsonLab/ChickenGIT_modeling), a genome-scale metabolic model of an organism or community that the file does not name. It holds 14 reactions and 7 genes.

- 2-Phospho-D-glycerate <-> H2O + Phosphoenolpyruvate in the cytosol. 2-phospho-D-glycerate hydro-lyase (phosphoenolpyruvate-forming) (EC 4.2.1.11), encoded by MGYG000316505_13_4243_5502.
- D-glucose-6-phosphate <-> D-fructose-6-phosphate in the cytosol. D-glucose-6-phosphate aldose-ketose-isomerase (EC 5.3.1.9), encoded by MGYG000316505_4_1428_2759.
- beta-D-Glucose 6-phosphate <-> D-fructose-6-phosphate in the cytosol. beta-D-Glucose 6-phosphate ketol-isomerase (EC 5.3.1.9), encoded by MGYG000316505_4_1428_2759.
- D-fructose-1,6-bisphosphate <-> Glycerone-phosphate + Glyceraldehyde3-phosphate in the cytosol. D-fructose-1,6-bisphosphate D-glyceraldehyde-3-phosphate-lyase (glycerone-phosphate-forming) (EC 4.1.2.13, 4.1.2.7), encoded by MGYG000316505_4_69305_70234.
- Glyceraldehyde3-phosphate <-> Glycerone-phosphate in the cytosol. D-glyceraldehyde-3-phosphate aldose-ketose-isomerase (EC 5.3.1.1), encoded by MGYG000316505_24_22773_22033.
- Sedoheptulose 1,7-bisphosphate <-> Glycerone-phosphate + D-Erythrose4-phosphate in the cytosol. Sedoheptulose 1,7-bisphosphate D-glyceraldehyde-3-phosphate-lyase (EC 4.1.2.13, 4.1.2.7), encoded by MGYG000316505_4_69305_70234.
- D-fructose-1-phosphate <-> Glycerone-phosphate + D-Glyceraldehyde in the cytosol. D-Fructose 1-phosphate D-glyceraldehyde-3-phosphate-lyase (EC 4.1.2.13, 4.1.2.7), encoded by MGYG000316505_4_69305_70234.
- 1,6-di-O-phosphonato-beta-D-fructofuranose <-> Glycerone-phosphate + Glyceraldehyde3-phosphate in the cytosol. beta-D-fructose-1,6-bisphosphate D-glyceraldehyde-3-phosphate-lyase (glycerone-phosphate-forming) (EC 4.1.2.13, 4.1.2.7), encoded by MGYG000316505_4_69305_70234.
- Phosphate + NAD + Glyceraldehyde3-phosphate <-> H+ + NADH + 1,3-Bisphospho-D-glycerate in the cytosol. D-Glyceraldehyde-3-phosphate:NAD+ oxidoreductase(phosphorylating) (EC 1.2.1.12), encoded by MGYG000316505_24_25104_24112.
- ATP + 3-Phosphoglycerate <-> ADP + 1,3-Bisphospho-D-glycerate in the cytosol. ATP:3-phospho-D-glycerate 1-phosphotransferase (EC 2.7.2.3), encoded by MGYG000316505_24_23982_22801.
- 2-Phospho-D-glycerate <-> 3-Phosphoglycerate in the cytosol. 2-Phospho-D-glycerate 2,3-phosphomutase (EC 5.4.2.12), encoded by MGYG000316505_24_21898_20390.
- D-glucose-6-phosphate <-> beta-D-Glucose 6-phosphate in the cytosol. alpha-D-Glucose 6-phosphate ketol-isomerase (EC 5.3.1.9), encoded by MGYG000316505_4_1428_2759.
- 3-Phospho-D-erythronate <-> H2O + Phosphoenol-4-deoxy-3-tetrulosonate in the cytosol. 3-Phospho-D-erythronate hydro-lyase (EC 4.2.1.11), encoded by MGYG000316505_13_4243_5502.
- 6-O-phosphonato-alpha-D-glucopyranose <-> 6-O-phosphonato-beta-D-fructofuranose in the cytosol. alpha-D-Glucose 6-phosphate ketol-isomerase (EC 5.3.1.9), encoded by MGYG000316505_4_1428_2759.